# Biosynthesis of secondary metabolites - Salmonella enterica subsp. enterica serovar Typhimurium T000240 (part 1 of 3)
KEGG pathway sem01110
Organism: Salmonella enterica subsp. enterica serovar Typhimurium T000240 (Prokaryotes > Bacteria > Enterobacteria > Salmonella)
Genes are placed on KEGG's reference pathway by orthology. The organism may not use every step.
Class: Pathway map

[Heme biosynthesis, plants and bacteria, glutamate => heme (module M00121, complete in this genome)]
(1) L-Glutamate <=> L-Glutamyl-tRNA(Glu). tRNA(Glu) + L-Glutamate + ATP <=> L-Glutamyl-tRNA(Glu) + Diphosphate + AMP (R05578, EC 6.1.1.17). Catalysed by glutamyl-tRNA synthetase: gltX (STMDT12_C24360).
(2) L-Glutamyl-tRNA(Glu) <=> (S)-4-Amino-5-oxopentanoate. L-Glutamyl-tRNA(Glu) + NADPH + H+ <=> (S)-4-Amino-5-oxopentanoate + tRNA(Glu) + NADP+ (R04109, EC 1.2.1.70). Catalysed by glutamyl-tRNA reductase: hemA (STMDT12_C17970).
(3) (S)-4-Amino-5-oxopentanoate <=> 5-Aminolevulinate. 5-Aminolevulinate <=> (S)-4-Amino-5-oxopentanoate (R02272, EC 5.4.3.8). Catalysed by glutamate-1-semialdehyde 2,1-aminomutase: STMDT12_C02030.
(4) 5-Aminolevulinate <=> Porphobilinogen. 2 5-Aminolevulinate <=> Porphobilinogen + 2 H2O (R00036, EC 4.2.1.24). Catalysed by porphobilinogen synthase: STMDT12_C04340.
(5) Porphobilinogen <=> Hydroxymethylbilane. 4 Porphobilinogen + H2O <=> Hydroxymethylbilane + 4 Ammonia (R00084, EC 2.5.1.61). Catalysed by hydroxymethylbilane synthase: hemC (STMDT12_C40880).
(6) Hydroxymethylbilane <=> Uroporphyrinogen III. Hydroxymethylbilane <=> Uroporphyrinogen III + H2O (R03165, EC 4.2.1.75). Catalysed by uroporphyrinogen-III synthase: hemD (STMDT12_C40870).
(7) Uroporphyrinogen III <=> Coproporphyrinogen III. Uroporphyrinogen III <=> Coproporphyrinogen III + 4 CO2 (R03197, EC 4.1.1.37). Catalysed by uroporphyrinogen decarboxylase: hemE (STMDT12_C43040).
(8) Coproporphyrinogen III <=> Protoporphyrinogen IX. Coproporphyrinogen III + Oxygen <=> Protoporphyrinogen IX + 2 CO2 + 2 H2O (R03220, EC 1.3.3.3). Catalysed by coproporphyrinogen III oxidase: STMDT12_C24700. Alternatively: Coproporphyrinogen III + 2 S-Adenosyl-L-methionine <=> Protoporphyrinogen IX + 2 CO2 + 2 L-Methionine + 2 5'-Deoxyadenosine (R06895, EC 1.3.98.3). Catalysed by oxygen-independent coproporphyrinogen III oxidase: STMDT12_C41480, STMDT12_C41550.
(9) Protoporphyrinogen IX <=> Protoporphyrin. Protoporphyrinogen IX + 3 Quinone <=> Protoporphyrin + 3 Hydroquinone (R09489, EC 1.3.5.3). Catalysed by menaquinone-dependent protoporphyrinogen oxidase: hemG (STMDT12_C41370).
(10) Protoporphyrin <=> Heme. Protoporphyrin + Fe2+ <=> Heme + 2 H+ (R00310, EC 4.98.1.1). Catalysed by protoporphyrin/coproporphyrin ferrochelatase: hemH (STMDT12_C05520).

[Valine/isoleucine biosynthesis, pyruvate => valine / 2-oxobutanoate => isoleucine (module M00019, complete in this genome)]
(1) Pyruvate <=> (S)-2-Acetolactate. (S)-2-Acetolactate + CO2 <=> 2 Pyruvate (R00226, EC 2.2.1.6). Catalysed by acetolactate synthase I/II/III large subunit: STMDT12_C01160, STMDT12_C39550, STMDT12_C40550; acetolactate synthase I/III small subunit: ilvH (STMDT12_C01170), STMDT12_C39540; acetolactate synthase II small subunit: ilvM (STMDT12_C40560).
(2) (S)-2-Acetolactate <=> 3-Hydroxy-3-methyl-2-oxobutanoic acid (R05071, EC 1.1.1.86). Catalysed by ketol-acid reductoisomerase: STMDT12_C40630.
(3) 3-Hydroxy-3-methyl-2-oxobutanoic acid <=> (R)-2,3-Dihydroxy-3-methylbutanoate. (R)-2,3-Dihydroxy-3-methylbutanoate + NADP+ <=> 3-Hydroxy-3-methyl-2-oxobutanoic acid + NADPH + H+ (R04440, EC 1.1.1.86). Catalysed by ketol-acid reductoisomerase: STMDT12_C40630.
  Alternative to steps 2-3: (S)-2-Acetolactate => (R)-2,3-Dihydroxy-3-methylbutanoate. (R)-2,3-Dihydroxy-3-methylbutanoate + NADP+ <=> (S)-2-Acetolactate + NADPH + H+ (R04439, EC 1.1.1.86). Catalysed by ketol-acid reductoisomerase: STMDT12_C40630.
(4) (R)-2,3-Dihydroxy-3-methylbutanoate <=> 3-Methyl-2-oxobutanoic acid. (R)-2,3-Dihydroxy-3-methylbutanoate <=> 3-Methyl-2-oxobutanoic acid + H2O (R04441, EC 4.2.1.9). Catalysed by dihydroxy-acid dehydratase: STMDT12_C35860, STMDT12_C40580.
(5) 3-Methyl-2-oxobutanoic acid <=> L-Valine. L-Valine + 2-Oxoglutarate <=> 3-Methyl-2-oxobutanoic acid + L-Glutamate (R01214, EC 2.6.1.42). Catalysed by branched-chain amino acid aminotransferase: STMDT12_C40570.
(6) New starting compound: 2-Oxobutanoate <=> (S)-2-Aceto-2-hydroxybutanoate. Pyruvate + 2-Oxobutanoate <=> (S)-2-Aceto-2-hydroxybutanoate + CO2 (R08648, EC 2.2.1.6). Catalysed by acetolactate synthase I/II/III large subunit: STMDT12_C01160, STMDT12_C39550, STMDT12_C40550; acetolactate synthase I/III small subunit: ilvH, STMDT12_C39540; acetolactate synthase II small subunit: ilvM.
(7) (S)-2-Aceto-2-hydroxybutanoate <=> (R)-3-Hydroxy-3-methyl-2-oxopentanoate (R05069, EC 1.1.1.86). Catalysed by ketol-acid reductoisomerase: STMDT12_C40630.
(8) (R)-3-Hydroxy-3-methyl-2-oxopentanoate <=> (R)-2,3-Dihydroxy-3-methylpentanoate. (R)-2,3-Dihydroxy-3-methylpentanoate + NADP+ <=> (R)-3-Hydroxy-3-methyl-2-oxopentanoate + NADPH + H+ (R05068, EC 1.1.1.86). Catalysed by ketol-acid reductoisomerase: STMDT12_C40630.
(9) (R)-2,3-Dihydroxy-3-methylpentanoate <=> (S)-3-Methyl-2-oxopentanoic acid. (R)-2,3-Dihydroxy-3-methylpentanoate <=> (S)-3-Methyl-2-oxopentanoic acid + H2O (R05070, EC 4.2.1.9). Catalysed by dihydroxy-acid dehydratase: STMDT12_C35860, STMDT12_C40580.
(10) (S)-3-Methyl-2-oxopentanoic acid <=> L-Isoleucine. L-Isoleucine + 2-Oxoglutarate <=> (S)-3-Methyl-2-oxopentanoic acid + L-Glutamate (R02199, EC 2.6.1.42). Catalysed by branched-chain amino acid aminotransferase: STMDT12_C40570.

[Histidine biosynthesis, PRPP => histidine (module M00026, complete in this genome)]
(1) 5-Phospho-alpha-D-ribose 1-diphosphate <=> 1-(5-Phospho-D-ribosyl)-ATP. 1-(5-Phospho-D-ribosyl)-ATP + Diphosphate <=> ATP + 5-Phospho-alpha-D-ribose 1-diphosphate (R01071, EC 2.4.2.17). Catalysed by ATP phosphoribosyltransferase: hisG (STMDT12_C20930).
(2) 1-(5-Phospho-D-ribosyl)-ATP <=> Phosphoribosyl-AMP. 1-(5-Phospho-D-ribosyl)-ATP + H2O <=> Phosphoribosyl-AMP + Diphosphate (R04035, EC 3.6.1.31). Catalysed by phosphoribosyl-AMP cyclohydrolase / phosphoribosyl-ATP pyrophosphohydrolase: STMDT12_C21000.
(3) Phosphoribosyl-AMP <=> 5-(5-Phospho-D-ribosylaminoformimino)-1-(5-phosphoribosyl)-imidazole-4-carboxamide. Phosphoribosyl-AMP + H2O <=> 5-(5-Phospho-D-ribosylaminoformimino)-1-(5-phosphoribosyl)-imidazole-4-carboxamide (R04037, EC 3.5.4.19). Catalysed by phosphoribosyl-AMP cyclohydrolase / phosphoribosyl-ATP pyrophosphohydrolase: STMDT12_C21000.
(4) 5-(5-Phospho-D-ribosylaminoformimino)-1-(5-phosphoribosyl)-imidazole-4-carboxamide <=> N-(5'-Phospho-D-1'-ribulosylformimino)-5-amino-1-(5''-phospho-D-ribosyl)-4-imidazolecarboxamide (R04640, EC 5.3.1.16). Catalysed by phosphoribosylformimino-5-aminoimidazole carboxamide ribotide isomerase: STMDT12_C20980.
(5) N-(5'-Phospho-D-1'-ribulosylformimino)-5-amino-1-(5''-phospho-D-ribosyl)-4-imidazolecarboxamide <=> D-erythro-1-(Imidazol-4-yl)glycerol 3-phosphate. N-(5'-Phospho-D-1'-ribulosylformimino)-5-amino-1-(5''-phospho-D-ribosyl)-4-imidazolecarboxamide + L-Glutamine <=> D-erythro-1-(Imidazol-4-yl)glycerol 3-phosphate + 1-(5'-Phosphoribosyl)-5-amino-4-imidazolecarboxamide + L-Glutamate (R04558, EC 4.3.2.10). Catalysed by imidazole glycerol-phosphate synthase subunit HisF: STMDT12_C20990; imidazole glycerol-phosphate synthase subunit HisH: hisH (STMDT12_C20970).
(6) D-erythro-1-(Imidazol-4-yl)glycerol 3-phosphate <=> 3-(Imidazol-4-yl)-2-oxopropyl phosphate. D-erythro-1-(Imidazol-4-yl)glycerol 3-phosphate <=> 3-(Imidazol-4-yl)-2-oxopropyl phosphate + H2O (R03457, EC 4.2.1.19). Catalysed by imidazoleglycerol-phosphate dehydratase / histidinol-phosphatase: STMDT12_C20960.
(7) 3-(Imidazol-4-yl)-2-oxopropyl phosphate <=> L-Histidinol phosphate. L-Histidinol phosphate + 2-Oxoglutarate <=> 3-(Imidazol-4-yl)-2-oxopropyl phosphate + L-Glutamate (R03243, EC 2.6.1.9). Catalysed by histidinol-phosphate aminotransferase: STMDT12_C20950.
(8) L-Histidinol phosphate <=> L-Histidinol. L-Histidinol phosphate + H2O <=> L-Histidinol + Orthophosphate (R03013, EC 3.1.3.15). Catalysed by imidazoleglycerol-phosphate dehydratase / histidinol-phosphatase: STMDT12_C20960.
(9) L-Histidinol <=> L-Histidinal. L-Histidinol + NAD+ <=> L-Histidinal + NADH + H+ (R03012, EC 1.1.1.23). Catalysed by histidinol dehydrogenase: hisD (STMDT12_C20940).
(10) L-Histidinal <=> L-Histidine. L-Histidinal + H2O + NAD+ <=> L-Histidine + NADH + H+ (R01163, EC 1.1.1.23). Catalysed by histidinol dehydrogenase: hisD.

[Riboflavin biosynthesis, plants and bacteria, GTP => riboflavin/FMN/FAD (module M00125, complete in this genome)]
(1) GTP <=> 2,5-Diamino-6-(5-phospho-D-ribosylamino)pyrimidin-4(3H)-one. GTP + 4 H2O <=> Formate + 2,5-Diamino-6-(5-phospho-D-ribosylamino)pyrimidin-4(3H)-one + 2 Orthophosphate (R00425, EC 3.5.4.25). Catalysed by GTP cyclohydrolase II: ribA (STMDT12_C17330).
(2) 2,5-Diamino-6-(5-phospho-D-ribosylamino)pyrimidin-4(3H)-one <=> 5-Amino-6-(5'-phosphoribosylamino)uracil. 2,5-Diamino-6-(5-phospho-D-ribosylamino)pyrimidin-4(3H)-one + H2O <=> 5-Amino-6-(5'-phosphoribosylamino)uracil + Ammonia (R03459, EC 3.5.4.26). Catalysed by diaminohydroxyphosphoribosylaminopyrimidine deaminase / 5-amino-6-(5-phosphoribosylamino)uracil reductase: ribD (STMDT12_C04800).
(3) 5-Amino-6-(5'-phosphoribosylamino)uracil <=> 5-Amino-6-(5'-phospho-D-ribitylamino)uracil. 5-Amino-6-(5'-phospho-D-ribitylamino)uracil + NADP+ <=> 5-Amino-6-(5'-phosphoribosylamino)uracil + NADPH + H+ (R03458, EC 1.1.1.193). Catalysed by diaminohydroxyphosphoribosylaminopyrimidine deaminase / 5-amino-6-(5-phosphoribosylamino)uracil reductase: ribD.
(4) 5-Amino-6-(5'-phospho-D-ribitylamino)uracil <=> 5-Amino-6-(1-D-ribitylamino)uracil. 5-Amino-6-(5'-phospho-D-ribitylamino)uracil + H2O <=> 5-Amino-6-(1-D-ribitylamino)uracil + Orthophosphate (R07280, EC 3.1.3.104). Catalysed by FMN hydrolase / 5-amino-6-(5-phospho-D-ribitylamino)uracil phosphatase: STMDT12_C09230; FMN hydrolase / 5-amino-6-(5-phospho-D-ribitylamino)uracil phosphatase: STMDT12_C40990.
(5) New starting compound: D-Ribulose 5-phosphate <=> L-3,4-Dihydroxybutan-2-one 4-phosphate. D-Ribulose 5-phosphate <=> L-3,4-Dihydroxybutan-2-one 4-phosphate + Formate (R07281, EC 4.1.99.12). Catalysed by 3,4-dihydroxy 2-butanone 4-phosphate synthase: ribB (STMDT12_C32530).
(6) 5-Amino-6-(1-D-ribitylamino)uracil + L-3,4-Dihydroxybutan-2-one 4-phosphate <=> 6,7-Dimethyl-8-(D-ribityl)lumazine. 5-Amino-6-(1-D-ribitylamino)uracil + L-3,4-Dihydroxybutan-2-one 4-phosphate <=> 6,7-Dimethyl-8-(D-ribityl)lumazine + 2 H2O + Orthophosphate (R04457, EC 2.5.1.78). Catalysed by 6,7-dimethyl-8-ribityllumazine synthase: ribH (STMDT12_C04810).
(7) 6,7-Dimethyl-8-(D-ribityl)lumazine <=> Riboflavin. 2 6,7-Dimethyl-8-(D-ribityl)lumazine <=> Riboflavin + 5-Amino-6-(1-D-ribitylamino)uracil (R00066, EC 2.5.1.9). Catalysed by riboflavin synthase: STMDT12_C14400.
(8) Riboflavin <=> FMN. ATP + Riboflavin <=> ADP + FMN (R00549, EC 2.7.1.26). Catalysed by riboflavin kinase / FMN adenylyltransferase: STMDT12_C00460.
(9) FMN <=> FAD. ATP + FMN <=> Diphosphate + FAD (R00161, EC 2.7.7.2). Catalysed by riboflavin kinase / FMN adenylyltransferase: STMDT12_C00460.

[Menaquinone biosynthesis, chorismate (+ polyprenyl-PP) => menaquinol (module M00116, complete in this genome)]
(1) Chorismate <=> Isochorismate (R01717, EC 5.4.4.2). Catalysed by isochorismate synthase: STMDT12_C06570; menaquinone-specific isochorismate synthase: STMDT12_C23310.
(2) Isochorismate <=> 2-Succinyl-5-enolpyruvyl-6-hydroxy-3-cyclohexene-1-carboxylate. Isochorismate + 2-Oxoglutarate <=> 2-Succinyl-5-enolpyruvyl-6-hydroxy-3-cyclohexene-1-carboxylate + CO2 (R08165, EC 2.2.1.9). Catalysed by 2-succinyl-5-enolpyruvyl-6-hydroxy-3-cyclohexene-1-carboxylate synthase: STMDT12_C23300.
(3) 2-Succinyl-5-enolpyruvyl-6-hydroxy-3-cyclohexene-1-carboxylate <=> (1R,6R)-6-Hydroxy-2-succinylcyclohexa-2,4-diene-1-carboxylate. 2-Succinyl-5-enolpyruvyl-6-hydroxy-3-cyclohexene-1-carboxylate <=> (1R,6R)-6-Hydroxy-2-succinylcyclohexa-2,4-diene-1-carboxylate + Pyruvate (R08166, EC 4.2.99.20). Catalysed by 2-succinyl-6-hydroxy-2,4-cyclohexadiene-1-carboxylate synthase: STMDT12_C23290.
(4) (1R,6R)-6-Hydroxy-2-succinylcyclohexa-2,4-diene-1-carboxylate <=> 2-Succinylbenzoate. 2-Succinylbenzoate + H2O <=> (1R,6R)-6-Hydroxy-2-succinylcyclohexa-2,4-diene-1-carboxylate (R04031, EC 4.2.1.113). Catalysed by o-succinylbenzoate synthase: STMDT12_C23270.
(5) 2-Succinylbenzoate <=> 2-Succinylbenzoyl-CoA. ATP + 2-Succinylbenzoate + CoA <=> AMP + Diphosphate + 2-Succinylbenzoyl-CoA (R04030, EC 6.2.1.26). Catalysed by o-succinylbenzoate---CoA ligase: STMDT12_C23260.
(6) 2-Succinylbenzoyl-CoA <=> 1,4-Dihydroxy-2-naphthoyl-CoA. 2-Succinylbenzoyl-CoA <=> 1,4-Dihydroxy-2-naphthoyl-CoA + H2O (R07263, EC 4.1.3.36). Catalysed by naphthoate synthase: STMDT12_C23280.
(7) 1,4-Dihydroxy-2-naphthoyl-CoA <=> 1,4-Dihydroxy-2-naphthoate. 1,4-Dihydroxy-2-naphthoyl-CoA + H2O <=> 1,4-Dihydroxy-2-naphthoate + CoA (R07262, EC 3.1.2.28). Catalysed by 1,4-dihydroxy-2-naphthoyl-CoA hydrolase: STMDT12_C13820.
(8) 1,4-Dihydroxy-2-naphthoate + all-trans-Polyprenyl diphosphate <=> Demethylmenaquinol. all-trans-Polyprenyl diphosphate + 1,4-Dihydroxy-2-naphthoate <=> Demethylmenaquinol + Diphosphate + CO2 (R10757, EC 2.5.1.74). Catalysed by 1,4-dihydroxy-2-naphthoate polyprenyltransferase: STMDT12_C42370.
(9) Demethylmenaquinol <=> Menaquinol. Demethylmenaquinol + S-Adenosyl-L-methionine <=> Menaquinol + S-Adenosyl-L-homocysteine (R09736, EC 2.1.1.163). Catalysed by demethylmenaquinone methyltransferase / 2-methoxy-6-polyprenyl-1,4-benzoquinol methylase: ubiE (STMDT12_C41200).

[C5 isoprenoid biosynthesis, non-mevalonate pathway (module M00096, complete in this genome)]
(1) D-Glyceraldehyde 3-phosphate + Pyruvate <=> 1-Deoxy-D-xylulose 5-phosphate. Pyruvate + D-Glyceraldehyde 3-phosphate <=> 1-Deoxy-D-xylulose 5-phosphate + CO2 (R05636, EC 2.2.1.7). Catalysed by 1-deoxy-D-xylulose-5-phosphate synthase: STMDT12_C04860.
(2) 1-Deoxy-D-xylulose 5-phosphate <=> 2-C-Methyl-D-erythritol 4-phosphate. 2-C-Methyl-D-erythritol 4-phosphate + NADP+ <=> 1-Deoxy-D-xylulose 5-phosphate + NADPH + H+ (R05688, EC 1.1.1.267). Catalysed by 1-deoxy-D-xylulose-5-phosphate reductoisomerase: STMDT12_C02210.
(3) 2-C-Methyl-D-erythritol 4-phosphate <=> 4-(Cytidine 5'-diphospho)-2-C-methyl-D-erythritol. 2-C-Methyl-D-erythritol 4-phosphate + CTP <=> 4-(Cytidine 5'-diphospho)-2-C-methyl-D-erythritol + Diphosphate (R05633, EC 2.7.7.60). Catalysed by 2-C-methyl-D-erythritol 4-phosphate cytidylyltransferase: ispD (STMDT12_C29790).
(4) 4-(Cytidine 5'-diphospho)-2-C-methyl-D-erythritol <=> 2-Phospho-4-(cytidine 5'-diphospho)-2-C-methyl-D-erythritol. 4-(Cytidine 5'-diphospho)-2-C-methyl-D-erythritol + ATP <=> 2-Phospho-4-(cytidine 5'-diphospho)-2-C-methyl-D-erythritol + ADP (R05634, EC 2.7.1.148). Catalysed by 4-diphosphocytidyl-2-C-methyl-D-erythritol kinase: ipk (STMDT12_C18000).
(5) 2-Phospho-4-(cytidine 5'-diphospho)-2-C-methyl-D-erythritol <=> 2-C-Methyl-D-erythritol 2,4-cyclodiphosphate. 2-Phospho-4-(cytidine 5'-diphospho)-2-C-methyl-D-erythritol <=> 2-C-Methyl-D-erythritol 2,4-cyclodiphosphate + CMP (R05637, EC 4.6.1.12). Catalysed by 2-C-methyl-D-erythritol 2,4-cyclodiphosphate synthase: ispF (STMDT12_C29780).
(6) 2-C-Methyl-D-erythritol 2,4-cyclodiphosphate <=> 1-Hydroxy-2-methyl-2-butenyl 4-diphosphate. 2-C-Methyl-D-erythritol 2,4-cyclodiphosphate + 2 Reduced ferredoxin <=> 1-Hydroxy-2-methyl-2-butenyl 4-diphosphate + H2O + 2 Oxidized ferredoxin (R08689, EC 1.17.7.1). Catalysed by (E)-4-hydroxy-3-methylbut-2-enyl-diphosphate synthase: ispG (STMDT12_C25410). Alternatively: 1-Hydroxy-2-methyl-2-butenyl 4-diphosphate + H2O + Oxidized flavodoxin <=> 2-C-Methyl-D-erythritol 2,4-cyclodiphosphate + Reduced flavodoxin (R10859, EC 1.17.7.3). Catalysed by (E)-4-hydroxy-3-methylbut-2-enyl-diphosphate synthase: ispG.
(7) 1-Hydroxy-2-methyl-2-butenyl 4-diphosphate <=> Isopentenyl diphosphate. 1-Hydroxy-2-methyl-2-butenyl 4-diphosphate + 2 Reduced ferredoxin + 2 H+ <=> Isopentenyl diphosphate + 2 Oxidized ferredoxin + H2O (R05884, EC 1.17.7.4). Catalysed by 4-hydroxy-3-methylbut-2-en-1-yl diphosphate reductase: ispH (STMDT12_C00500).
(8) Isopentenyl diphosphate <=> Dimethylallyl diphosphate (R01123, EC 5.3.3.2). Catalysed by isopentenyl-diphosphate Delta-isomerase: STMDT12_C30910.

[Ubiquinone biosynthesis, prokaryotes, chorismate (+ polyprenyl-PP) => ubiquinol (module M00117, complete in this genome)]
(1) Chorismate <=> 4-Hydroxybenzoate. 4-Hydroxybenzoate + Pyruvate <=> Chorismate (R01302, EC 4.1.3.40). Catalysed by chorismate lyase: ubiC (STMDT12_C43690).
(2) 4-Hydroxybenzoate + all-trans-Polyprenyl diphosphate <=> 4-Hydroxy-3-polyprenylbenzoate. all-trans-Polyprenyl diphosphate + 4-Hydroxybenzoate <=> 4-Hydroxy-3-polyprenylbenzoate + Diphosphate (R05000, EC 2.5.1.39). Catalysed by 4-hydroxybenzoate polyprenyltransferase: ubiA (STMDT12_C43700).
(3) 4-Hydroxy-3-polyprenylbenzoate <=> 2-Polyprenylphenol. 2-Polyprenylphenol + CO2 <=> 4-Hydroxy-3-polyprenylbenzoate (R04985, EC 4.1.1.98). Catalysed by 4-hydroxy-3-polyprenylbenzoate decarboxylase: STMDT12_C41280; flavin prenyltransferase: STMDT12_C23780, STMDT12_C29700.
(4) 2-Polyprenylphenol <=> 2-Polyprenyl-6-hydroxyphenol. 2-Polyprenylphenol + NADPH + H+ + Oxygen <=> 2-Polyprenyl-6-hydroxyphenol + NADP+ + H2O (R08768, EC 1.14.13.240). Catalysed by 2-polyprenylphenol 6-hydroxylase: STMDT12_C31090.
(5) 2-Polyprenyl-6-hydroxyphenol <=> 2-Polyprenyl-6-methoxyphenol. 2-Polyprenyl-6-hydroxyphenol + S-Adenosyl-L-methionine <=> 2-Polyprenyl-6-methoxyphenol + S-Adenosyl-L-homocysteine (R08769, EC 2.1.1.222). Catalysed by 2-polyprenyl-6-hydroxyphenyl methylase / 3-demethylubiquinone-9 3-methyltransferase: STMDT12_C22970.
(6) 2-Polyprenyl-6-methoxyphenol <=> 2-Methoxy-6-all-trans-polyprenyl-1,4-benzoquinol. Reaction R12658. No gene is listed for this step.
(7) 2-Methoxy-6-all-trans-polyprenyl-1,4-benzoquinol <=> 5-Methoxy-2-methyl-3-(all-trans-polyprenyl)benzene-1,4-diol. S-Adenosyl-L-methionine + 2-Methoxy-6-all-trans-polyprenyl-1,4-benzoquinol <=> S-Adenosyl-L-homocysteine + 5-Methoxy-2-methyl-3-(all-trans-polyprenyl)benzene-1,4-diol (R09737, EC 2.1.1.201). Catalysed by demethylmenaquinone methyltransferase / 2-methoxy-6-polyprenyl-1,4-benzoquinol methylase: ubiE.
(8) 5-Methoxy-2-methyl-3-(all-trans-polyprenyl)benzene-1,4-diol <=> 3-Demethylubiquinol. 5-Methoxy-2-methyl-3-(all-trans-polyprenyl)benzene-1,4-diol + Reduced acceptor + Oxygen <=> 3-Demethylubiquinol + Acceptor + H2O (R12067, EC 1.14.99.60). Catalysed by 3-demethoxyubiquinol 3-hydroxylase: ubiF (STMDT12_C07340).
(9) 3-Demethylubiquinol <=> Ubiquinol. S-Adenosyl-L-methionine + 3-Demethylubiquinol <=> S-Adenosyl-L-homocysteine + Ubiquinol (R12657, EC 2.1.1.64). Catalysed by 2-polyprenyl-6-hydroxyphenyl methylase / 3-demethylubiquinone-9 3-methyltransferase: STMDT12_C22970.

[Siroheme biosynthesis, glutamyl-tRNA => siroheme (module M00846, complete in this genome)]
(1) L-Glutamyl-tRNA(Glu) <=> (S)-4-Amino-5-oxopentanoate. Reaction R04109 (hemA), as in step 2 of module M00121.
(2) (S)-4-Amino-5-oxopentanoate <=> 5-Aminolevulinate. Reaction R02272 (STMDT12_C02030), as in step 3 of module M00121.
(3) 5-Aminolevulinate <=> Porphobilinogen. Reaction R00036 (STMDT12_C04340), as in step 4 of module M00121.
(4) Porphobilinogen <=> Hydroxymethylbilane. Reaction R00084 (hemC), as in step 5 of module M00121.
(5) Hydroxymethylbilane <=> Uroporphyrinogen III. Reaction R03165 (hemD), as in step 6 of module M00121.
(6) Uroporphyrinogen III <=> Precorrin 2. 2 S-Adenosyl-L-methionine + Uroporphyrinogen III <=> 2 S-Adenosyl-L-homocysteine + Precorrin 2 (R03194, EC 2.1.1.107). Catalysed by uroporphyrin-III C-methyltransferase / precorrin-2 dehydrogenase / sirohydrochlorin ferrochelatase: cysG (STMDT12_C35320); uroporphyrin-III C-methyltransferase: STMDT12_C40860.
(7) Precorrin 2 <=> Sirohydrochlorin. Precorrin 2 + NAD+ <=> Sirohydrochlorin + NADH + H+ (R03947, EC 1.3.1.76). Catalysed by uroporphyrin-III C-methyltransferase / precorrin-2 dehydrogenase / sirohydrochlorin ferrochelatase: cysG.
(8) Sirohydrochlorin <=> Siroheme. Siroheme + 2 H+ <=> Fe2+ + Sirohydrochlorin (R02864, EC 4.99.1.4). Catalysed by uroporphyrin-III C-methyltransferase / precorrin-2 dehydrogenase / sirohydrochlorin ferrochelatase: cysG.

[Shikimate pathway, phosphoenolpyruvate + erythrose-4P => chorismate (module M00022, complete in this genome)]
(1) Phosphoenolpyruvate + D-Erythrose 4-phosphate <=> 2-Dehydro-3-deoxy-D-arabino-heptonate 7-phosphate. Phosphoenolpyruvate + D-Erythrose 4-phosphate + H2O <=> 2-Dehydro-3-deoxy-D-arabino-heptonate 7-phosphate + Orthophosphate (R01826, EC 2.5.1.54). Catalysed by 3-deoxy-7-phosphoheptulonate synthase: STMDT12_C08130, STMDT12_C13630, STMDT12_C27240.
(2) 2-Dehydro-3-deoxy-D-arabino-heptonate 7-phosphate <=> 3-Dehydroquinate. 2-Dehydro-3-deoxy-D-arabino-heptonate 7-phosphate <=> 3-Dehydroquinate + Orthophosphate (R03083, EC 4.2.3.4). Catalysed by 3-dehydroquinate synthase: aroB (STMDT12_C35410).
(3) 3-Dehydroquinate <=> 3-Dehydroshikimate. 3-Dehydroquinate <=> 3-Dehydroshikimate + H2O (R03084, EC 4.2.1.10). Catalysed by 3-dehydroquinate dehydratase I: aroD (STMDT12_C13750).
(4) 3-Dehydroshikimate <=> Shikimate. Shikimate + NADP+ <=> 3-Dehydroshikimate + NADPH + H+ (R02413, EC 1.1.1.25, 1.1.1.282). Catalysed by shikimate dehydrogenase: aroE (STMDT12_C34550), STMDT12_C40210; quinate/shikimate dehydrogenase: STMDT12_C13760.
(5) Shikimate <=> Shikimate 3-phosphate. ATP + Shikimate <=> ADP + Shikimate 3-phosphate (R02412, EC 2.7.1.71). Catalysed by shikimate kinase: aroL (STMDT12_C04500), aroK (STMDT12_C35420).
(6) Shikimate 3-phosphate <=> 5-O-(1-Carboxyvinyl)-3-phosphoshikimate. Phosphoenolpyruvate + Shikimate 3-phosphate <=> Orthophosphate + 5-O-(1-Carboxyvinyl)-3-phosphoshikimate (R03460, EC 2.5.1.19). Catalysed by 3-phosphoshikimate 1-carboxyvinyltransferase: STMDT12_C09950.
(7) 5-O-(1-Carboxyvinyl)-3-phosphoshikimate <=> Chorismate. 5-O-(1-Carboxyvinyl)-3-phosphoshikimate <=> Chorismate + Orthophosphate (R01714, EC 4.2.3.5). Catalysed by chorismate synthase: STMDT12_C24060.

[Tryptophan biosynthesis, chorismate => tryptophan (module M00023, complete in this genome)]
(1) Chorismate <=> Anthranilate. Chorismate + Ammonia <=> Anthranilate + Pyruvate + H2O (R00985, EC 4.1.3.27). Catalysed by anthranilate synthase component I: STMDT12_C17460; anthranilate synthase/phosphoribosyltransferase: STMDT12_C17470. Alternatively: Chorismate + L-Glutamine <=> Anthranilate + Pyruvate + L-Glutamate (R00986, EC 4.1.3.27). Catalysed by anthranilate synthase component I: STMDT12_C17460; anthranilate synthase/phosphoribosyltransferase: STMDT12_C17470.
(2) Anthranilate <=> N-(5-Phospho-D-ribosyl)anthranilate. N-(5-Phospho-D-ribosyl)anthranilate + Diphosphate <=> Anthranilate + 5-Phospho-alpha-D-ribose 1-diphosphate (R01073, EC 2.4.2.18). Catalysed by anthranilate synthase/phosphoribosyltransferase: STMDT12_C17470.
(3) N-(5-Phospho-D-ribosyl)anthranilate <=> 1-(2-Carboxyphenylamino)-1-deoxy-D-ribulose 5-phosphate (R03509, EC 5.3.1.24). Catalysed by indole-3-glycerol phosphate synthase / phosphoribosylanthranilate isomerase: STMDT12_C17480.
(4) 1-(2-Carboxyphenylamino)-1-deoxy-D-ribulose 5-phosphate <=> Indoleglycerol phosphate. 1-(2-Carboxyphenylamino)-1-deoxy-D-ribulose 5-phosphate <=> Indoleglycerol phosphate + CO2 + H2O (R03508, EC 4.1.1.48). Catalysed by indole-3-glycerol phosphate synthase / phosphoribosylanthranilate isomerase: STMDT12_C17480.
(5) Indoleglycerol phosphate <=> L-Tryptophan. L-Serine + Indoleglycerol phosphate <=> L-Tryptophan + D-Glyceraldehyde 3-phosphate + H2O (R02722, EC 4.2.1.20). Catalysed by tryptophan synthase alpha chain: trpA (STMDT12_C17500); tryptophan synthase beta chain: STMDT12_C17490.

[Glyoxylate cycle (module M00012, complete in this genome)]
(1) Acetyl-CoA + Oxaloacetate <=> Citrate. Citrate + CoA <=> Acetyl-CoA + H2O + Oxaloacetate (R00351, EC 2.3.3.1, 2.3.3.5). Catalysed by citrate synthase: gltA (STMDT12_C07880); 2-methylcitrate synthase: STMDT12_C04310.
(2) Citrate <=> cis-Aconitate. Citrate <=> cis-Aconitate + H2O (R01325, EC 4.2.1.3). Catalysed by aconitate hydratase: STMDT12_C17340; aconitate hydratase 2 / 2-methylisocitrate dehydratase: STMDT12_C01590.
(3) cis-Aconitate <=> Isocitrate. Isocitrate <=> cis-Aconitate + H2O (R01900, EC 4.2.1.3). Catalysed by aconitate hydratase: STMDT12_C17340; aconitate hydratase 2 / 2-methylisocitrate dehydratase: STMDT12_C01590.
(4) Isocitrate <=> Glyoxylate. Isocitrate <=> Succinate + Glyoxylate (R00479, EC 4.1.3.1). Catalysed by isocitrate/methylisocitrate lyase: STMDT12_C43170.
(5) Acetyl-CoA + Glyoxylate <=> (S)-Malate. (S)-Malate + CoA <=> Acetyl-CoA + H2O + Glyoxylate (R00472, EC 2.3.3.9). Catalysed by malate synthase: STMDT12_C43160.
(6) (S)-Malate <=> Oxaloacetate. (S)-Malate + NAD+ <=> Oxaloacetate + NADH + H+ (R00342, EC 1.1.1.37). Catalysed by malate dehydrogenase: STMDT12_C34170.

[Threonine biosynthesis, aspartate => homoserine => threonine (module M00018, complete in this genome)]
(1) L-Aspartate <=> 4-Phospho-L-aspartate. ATP + L-Aspartate <=> ADP + 4-Phospho-L-aspartate (R00480, EC 2.7.2.4). Catalysed by aspartate kinase: STMDT12_C43550; bifunctional aspartokinase / homoserine dehydrogenase 1: thrA (STMDT12_C00010); bifunctional aspartokinase / homoserine dehydrogenase 2: metL (STMDT12_C42490).
(2) 4-Phospho-L-aspartate <=> L-Aspartate 4-semialdehyde. L-Aspartate 4-semialdehyde + Orthophosphate + NADP+ <=> 4-Phospho-L-aspartate + NADPH + H+ (R02291, EC 1.2.1.11). Catalysed by aspartate-semialdehyde dehydrogenase: STMDT12_C35940.
(3) L-Aspartate 4-semialdehyde <=> L-Homoserine. L-Homoserine + NAD+ <=> L-Aspartate 4-semialdehyde + NADH + H+ (R01773, EC 1.1.1.3). Catalysed by bifunctional aspartokinase / homoserine dehydrogenase 1: thrA; bifunctional aspartokinase / homoserine dehydrogenase 2: metL. Alternatively: L-Homoserine + NADP+ <=> L-Aspartate 4-semialdehyde + NADPH + H+ (R01775, EC 1.1.1.3). Catalysed by bifunctional aspartokinase / homoserine dehydrogenase 1: thrA; bifunctional aspartokinase / homoserine dehydrogenase 2: metL.
(4) L-Homoserine <=> O-Phospho-L-homoserine. ATP + L-Homoserine <=> ADP + O-Phospho-L-homoserine (R01771, EC 2.7.1.39). Catalysed by homoserine kinase: STMDT12_C00020.
(5) O-Phospho-L-homoserine <=> L-Threonine. O-Phospho-L-homoserine + H2O <=> L-Threonine + Orthophosphate (R01466, EC 4.2.3.1). Catalysed by threonine synthase: STMDT12_C00030.

[Trehalose biosynthesis, D-glucose-1P => trehalose (module M00565, complete in this genome)]
(1) D-Glucose 1-phosphate <=> ADP-glucose. ATP + D-Glucose 1-phosphate <=> Diphosphate + ADP-glucose (R00948, EC 2.7.7.27). Catalysed by glucose-1-phosphate adenylyltransferase: glgC (STMDT12_C35910).
(2) ADP-glucose <=> Amylose. ADP-glucose + Amylose <=> ADP + Amylose (R02421, EC 2.4.1.21). Catalysed by starch synthase: glgA (STMDT12_C35900).
(3) Amylose <=> Starch (R02110, EC 2.4.1.18). Catalysed by 1,4-alpha-glucan branching enzyme: STMDT12_C35930.
(4) Starch <=> Maltodextrin. Starch + n H2O <=> (n+1) Maltodextrin (R11261, EC 3.2.1.68). Catalysed by isoamylase: STMDT12_C15770.
(5) Maltodextrin <=> 1-alpha-D-[(1->4)-alpha-D-Glucosyl](n-1)-alpha-D-glucopyranoside (R01824, EC 5.4.99.15). Catalysed by (1->4)-alpha-D-glucan 1-alpha-D-glucosylmutase: STMDT12_C15780.
(6) 1-alpha-D-[(1->4)-alpha-D-Glucosyl](n-1)-alpha-D-glucopyranoside <=> alpha,alpha-Trehalose. 1-alpha-D-[(1->4)-alpha-D-Glucosyl](n-1)-alpha-D-glucopyranoside + H2O <=> alpha,alpha-Trehalose + Maltodextrin (R11256, EC 3.2.1.141). Catalysed by maltooligosyltrehalose trehalohydrolase: STMDT12_C15790.

[Pantothenate biosynthesis, valine/L-aspartate => pantothenate (module M00119, complete in this genome)]
(1) L-Valine <=> 3-Methyl-2-oxobutanoic acid. Reaction R01214 (STMDT12_C40570), as in step 5 of module M00019.
(2) 3-Methyl-2-oxobutanoic acid <=> 2-Dehydropantoate. 5,10-Methylenetetrahydrofolate + 3-Methyl-2-oxobutanoic acid + H2O <=> Tetrahydrofolate + 2-Dehydropantoate (R01226, EC 2.1.2.11). Catalysed by 3-methyl-2-oxobutanoate hydroxymethyltransferase: panB (STMDT12_C01830).
(3) 2-Dehydropantoate <=> (R)-Pantoate. (R)-Pantoate + NADP+ <=> 2-Dehydropantoate + NADPH + H+ (R02472, EC 1.1.1.169). Catalysed by 2-dehydropantoate 2-reductase: STMDT12_C04980, STMDT12_C25930.
(4) New starting compound: L-Aspartate <=> beta-Alanine. L-Aspartate <=> beta-Alanine + CO2 (R00489, EC 4.1.1.11). Catalysed by aspartate 1-decarboxylase: STMDT12_C01810.
(5) (R)-Pantoate + beta-Alanine <=> Pantothenate. ATP + (R)-Pantoate + beta-Alanine <=> AMP + Diphosphate + Pantothenate (R02473, EC 6.3.2.1). Catalysed by pantoate--beta-alanine ligase: panC (STMDT12_C01820).

[Leucine biosynthesis, 2-oxoisovalerate => 2-oxoisocaproate (module M00432, complete in this genome)]
(1) 3-Methyl-2-oxobutanoic acid + Acetyl-CoA <=> alpha-Isopropylmalate. alpha-Isopropylmalate + CoA <=> Acetyl-CoA + 3-Methyl-2-oxobutanoic acid + H2O (R01213, EC 2.3.3.13). Catalysed by 2-isopropylmalate synthase: STMDT12_C01140.
